Gut microbiome atlas model msp_0720: Riboflavin metabolism
Organism: [Clostridium] sp. CAG:1024 (metagenomic species pangenome msp_0720)
4 reactions.
The model file names no subsystems; reactions are grouped by the subsystem or pathway that their identifiers have in BiGG, VMH, KEGG or MetaCyc, so a group may be only a fragment of its pathway.

reaction | equation | compartment | EC | gene rule | PMID
pyrimidine phosphatase | H2O + 5-Amino-6--5-phosphoribitylaminouracil → Phosphate + H+ + 4--1-D-Ribitylamino-5-aminouracil | cytosol | 3.1.3.- | - | -
ATP:FMN adenylyltransferase | ATP + FMN → PPi + FAD | cytosol | 2.7.7.2 | - | -
Riboflavin-5-phosphate phosphohydrolase (acid optimum) | H2O + FMN → Phosphate + H+ + Riboflavin | cytosol | 3.1.3.2 | - | -
ATP:riboflavin 5'-phosphotransferase | ATP + Riboflavin → ADP + FMN | cytosol | 2.7.1.26 | - | -